One subsystem of reconC (gabrielatof/MCF7-Fn-MetabolicModel), a genome-scale metabolic model of Homo sapiens: 17 reactions and 16 genes.

1. leucine transaminase, EC 2.6.1.6
   2-oxoglutarate(2-) + L-leucine ⇌ L-glutamate(1-) + 4-methyl-2-oxopentanoate  (cytoplasm)
   Genes: BCAT1 [HGNC:976]
   Evidence: PMID 6933702, 9165094

2. valine transaminase, EC 2.6.1.42
   2-oxoglutarate(2-) + L-valine ⇌ L-glutamate(1-) + 3-methyl-2-oxobutanoate  (cytoplasm)
   Genes: BCAT1 [HGNC:976]
   Evidence: PMID 6933702, 9165094

3. L-3-aminoisobutyrate transaminase, mitochondrial, EC 2.6.19.4
   2-methyl-3-oxopropanoate + L-glutamate(1-) ⇌ 2-oxoglutarate(2-) + (S)-3-aminoisobutyric acid  (mitochondrion)

4. leucine transaminase, mitochondrial, EC 2.6.1.6
   2-oxoglutarate(2-) + L-leucine ⇌ L-glutamate(1-) + 4-methyl-2-oxopentanoate  (mitochondrion)
   Genes: BCAT2 [HGNC:977]
   Evidence: PMID 6933702, 9165094

5. 2-oxoisovalerate dehydrogenase (acylating; 4-methyl-2-oxopentaoate), mitochondrial, EC 1.8.1.4
   coenzyme A(4-) + NAD(1-) + 4-methyl-2-oxopentanoate → carbon dioxide + NADH(2-) + isovaleryl-CoA(4-)  (mitochondrion)
   Genes: (DBT [HGNC:2698] and HGNC:HGNC:987 and BCKDHA [HGNC:986] and HGNC:HGNC:2898) or (DBT [HGNC:2698] and HGNC:HGNC:2898 and HGNC:HGNC:987 and BCKDHA [HGNC:986])
   Evidence: PMID 1429740, 2914958

6. acyl-CoA dehydrogenase (isovaleryl-CoA), mitochondrial, EC 1.3.99.10
   FAD + isovaleryl-CoA(4-) → FADH2(2-) + 3-methylbut-2-enoyl-CoA(4-)  (mitochondrion)
   Genes: IVD [HGNC:6186]
   Evidence: PMID 9214289

7. methylcrotonoyl-CoA carboxylase, mitochondrial, EC 6.4.1.4
   ATP(4-) + hydrogencarbonate + 3-methylbut-2-enoyl-CoA(4-) ⇌ proton + ADP(3-) + hydrogenphosphate + trans-3-methylglutaconyl-CoA(5-)  (mitochondrion)
   Genes: MCCC1 [HGNC:6936] and MCCC2 [HGNC:6937]
   Evidence: PMID 11181649, 11406611

8. methylglutaconyl-CoA hydratase (reversible), mitochondrial, EC 4.2.1.18
   water + trans-3-methylglutaconyl-CoA(5-) ⇌ (3S)-3-hydroxy-3-methylglutaryl-CoA  (mitochondrion)
   Genes: AUH [HGNC:890]
   Evidence: PMID 12434311, 3082934

9. 3-Methylbutanoyl-CoA:(acceptor) 2,3-oxidoreductase Valine, leucine and isoleucine degradation EC:1.3.99.10
   isovaleryl-CoA(4-) + coenzyme Q10 → 3-methylbut-2-enoyl-CoA(4-) + ubiquinol-10  (mitochondrion)
   Genes: IVD [HGNC:6186]
   Evidence: PMID 3597357, 9214289

10. 3-hydroxyisobutyrate dehydrogenase, mitochondrial, EC 1.1.1.31
   NAD(1-) + 3-hydroxy-2-isobutyrate ⇌ proton + NADH(2-) + 2-methyl-3-oxopropanoate  (mitochondrion)
   Genes: HIBADH [HGNC:4907]
   Evidence: PMID 7527207

11. malonate-semialdehyde dehydrogenase (acetylating), mitochondrial, EC 1.2.1.18
   coenzyme A(4-) + NAD(1-) + 2-methyl-3-oxopropanoate → proton + NADH(2-) + (R)-methylmalonyl-CoA(5-)  (mitochondrion)
   Evidence: PMID 1527093
   Note: MM. biochemical activity measured in rat, sequence similarity found in human

12. methylmalonyl-CoA mutase, EC 5.4.99.2
   (R)-methylmalonyl-CoA(5-) ⇌ succinyl-CoA(5-)  (mitochondrion)
   Genes: MMUT [HGNC:7526]
   Evidence: PMID 8990001

13. valine transaminase, mitochondiral, EC 2.6.1.42
   2-oxoglutarate(2-) + L-valine ⇌ L-glutamate(1-) + 3-methyl-2-oxobutanoate  (mitochondrion)
   Genes: BCAT2 [HGNC:977]
   Evidence: PMID 6933702, 9165094

14. 2-oxoisovalerate dehydrogenase (acylating; 3-methyl-2-oxobutanoate), mitochondrial, EC 1.8.1.4
   coenzyme A(4-) + NAD(1-) + 3-methyl-2-oxobutanoate → carbon dioxide + NADH(2-) + isobutyryl-CoA(4-)  (mitochondrion)
   Genes: (DBT [HGNC:2698] and HGNC:HGNC:987 and BCKDHA [HGNC:986] and HGNC:HGNC:2898) or (DBT [HGNC:2698] and HGNC:HGNC:2898 and HGNC:HGNC:987 and BCKDHA [HGNC:986])
   Evidence: PMID 1429740, 2914958

15. 2-Methylpropanoyl-CoA:oxygen 2,3-oxidoreductase Valine, leucine and isoleucine degradation EC:1.3.99.2
   isobutyryl-CoA(4-) + coenzyme Q10 → methacrylyl-CoA + ubiquinol-10  (mitochondrion)
   Genes: ACADS [HGNC:90]
   Evidence: PMID 12855692, 3597357, 6401712, 6874697

16. 3-hydroxyacyl-CoA dehydratase (3-hydroxyisobutyryl-CoA) (mitochondria), EC 4.2.1.17
   water + methacrylyl-CoA ⇌ 3-hydroxy-2-methylpropanoyl-CoA  (mitochondrion)
   Genes: ECHS1 [HGNC:3151] or (HADHA [HGNC:4801] and HADHB [HGNC:4803])
   Evidence: PMID 9073515
   Note: MM. based on assigned short chain enoyl-CoA hydratase activity

17. 3-hydroxyisobutyryl-CoA hydrolase, mitochondrial, EC 3.1.2.4
   water + 3-hydroxy-2-methylpropanoyl-CoA → proton + coenzyme A(4-) + 3-hydroxy-2-isobutyrate  (mitochondrion)
   Evidence: PMID 8824301

Genes: IVD, ECHS1, HADHA, HADHB, HIBADH, BCAT1, BCAT2, MCCC1, MCCC2, AUH, MMUT, DBT, HGNC:HGNC:987, BCKDHA, HGNC:HGNC:2898, ACADS

Subsystem: Valine, leucine, and isoleucine metabolism